Cardiolipin Biosynthesis CL(i-12:0/i-12:0/i-16:0/20:0) (SMP0431537)

Organism: Mus musculus
Category: Metabolite Pathway / Metabolic

Description
Cardiolipin (CL) is an important component of the inner mitochondrial membrane where it constitutes about 20% of the total lipid composition. It is essential for the optimal function of numerous enzymes that are involved in mitochondrial energy metabolism (Wikipedia). Cardiolipin biosynthesis occurs mainly in the mitochondria, but there also exists an alternative synthesis route for CDP-diacylglycerol that takes place in the endoplasmic reticulum. This second route may supplement this pathway. All membrane-localized enzymes are coloured dark green in the image. First, dihydroxyacetone phosphate (or glycerone phosphate) from glycolysis is used by the cytosolic enzyme glycerol-3-phosphate dehydrogenase [NAD(+)] to synthesize sn-glycerol 3-phosphate. Second, the mitochondrial outer membrane enzyme glycerol-3-phosphate acyltransferase esterifies an acyl-group to the sn-1 position of sn-glycerol 3-phosphate to form 1-acyl-sn-glycerol 3-phosphate (lysophosphatidic acid or LPA). Third, the enzyme 1-acyl-sn-glycerol-3-phosphate acyltransferase converts LPA into phosphatidic acid (PA or 1,2-diacyl-sn-glycerol 3-phosphate) by esterifying an acyl-group to the sn-2 position of the glycerol backbone. PA is then transferred to the inner mitochondrial membrane to continue cardiolipin synthesis. Fourth, magnesium-dependent phosphatidate cytidylyltransferase catalyzes the conversion of PA into CDP-diacylglycerol. Fifth, CDP-diacylglycerol--glycerol-3-phosphate 3-phosphatidyltransferase synthesizes phosphatidylglycerophosphate (PGP). Sixth, phosphatidylglycerophosphatase and protein-tyrosine phosphatase dephosphorylates PGP to form phosphatidylglycerol (PG). Last, cardiolipin synthase catalyzes the synthesis of cardiolipin by transferring a phosphatidyl group from a second CDP-diacylglycerol to PG. It requires a divalent metal cation cofactor.

Proteins
Glycerol-3-phosphate dehydrogenase [NAD(+)], cytoplasmic (Gpd1, P13707); Glycerol-3-phosphate dehydrogenase [NAD(+)], cytoplasmic (Gpd1, Q5DTS5); 1-Acyl-sn-glycerol-3-phosphate acyltransferase epsilon (Agpat5, Q9D1E8); 1-acyl-sn-glycerol-3-phosphate acyltransferase epsilon (Agpat5, Q8CGN6); Phosphatidate cytidylyltransferase 2 (Cds2, Q99L43); Phosphatidate cytidylyltransferase 2 (Cds2, Q6NSU1); CDP-diacylglycerol--glycerol-3-phosphate 3-phosphatidyltransferase, mitochondrial (Pgs1, Q8BHF7); CDP-diacylglycerol--glycerol-3-phosphate 3-phosphatidyltransferase, mitochondrial (Pgs1, Q8R4R7); Phosphatidylglycerophosphatase and protein-tyrosine phosphatase 1 (Ptpmt1, Q66GT5); Phosphatidylglycerophosphatase and protein-tyrosine phosphatase 1 (Ptpmt1, Q9D622); Glycerol-3-phosphate acyltransferase; Cardiolipin synthase

Genes in the diagram
Gpam, Crls1

Metabolites
CDP-DG(i-12:0/i-12:0); Coenzyme A; Cytidine monophosphate; Cytidine triphosphate; Dihydroxyacetone phosphate; Glycerol 3-phosphate; Hydrogen Ion; Isododecanoyl-CoA; LysoPA(i-12:0/0:0); NAD; NADH; PA(i-12:0/i-12:0); PG(16:0/16:0); PGP(i-12:0/i-12:0); Phosphate; Pyrophosphate; Water

Reactions among these elements
1. Dihydroxyacetone phosphate + NADH => Glycerol 3-phosphate + NAD; enzyme: Glycerol-3-phosphate dehydrogenase [NAD(+)], cytoplasmic (Gpd1)
2. Isododecanoyl-CoA + Glycerol 3-phosphate => Coenzyme A + LysoPA(i-12:0/0:0); enzyme: Glycerol-3-phosphate acyltransferase
3. LysoPA(i-12:0/0:0) + Isododecanoyl-CoA => PA(i-12:0/i-12:0) + Coenzyme A; enzyme: 1-Acyl-sn-glycerol-3-phosphate acyltransferase epsilon
4. Cytidine triphosphate + PA(i-12:0/i-12:0) => Pyrophosphate + CDP-DG(i-12:0/i-12:0); enzyme: Phosphatidate cytidylyltransferase 2
5. CDP-DG(i-12:0/i-12:0) + Glycerol 3-phosphate => PGP(i-12:0/i-12:0) + Cytidine monophosphate; enzyme: CDP-diacylglycerol--glycerol-3-phosphate 3-phosphatidyltransferase, mitochondrial

References
PMID 3027100, PMID 3755721, PMID 3015943, PMID 1721057, PMID 16682971, PMID 16141072